A KEGG organism pathway
Organism: Pseudoalteromonas sp. JSTW (Prokaryotes > Bacteria > other Gammaproteobacteria > Pseudoalteromonas)
Derived from the reference map by orthology, which does not show that the pathway is active here.
Only part of this genome's gene assignments is listed here.

[Reactions]
* L-Aspartate => 4-Phospho-L-aspartate. ATP + L-Aspartate <=> ADP + 4-Phospho-L-aspartate (R00480, EC 2.7.2.4). Catalysed by aspartate kinase: lysC (GZH31_09645); bifunctional aspartokinase / homoserine dehydrogenase 1: thrA (GZH31_12540).
* Sulfate => Adenylyl sulfate. ATP + Sulfate <=> Diphosphate + Adenylyl sulfate (R00529, EC 2.7.7.4). Catalysed by sulfate adenylyltransferase subunit 1: cysN (GZH31_01635); sulfate adenylyltransferase subunit 2: cysD (GZH31_01640).
* (2S,4S)-4-Hydroxy-2,3,4,5-tetrahydrodipicolinate => 2,3,4,5-Tetrahydrodipicolinate. 2,3,4,5-Tetrahydrodipicolinate + NAD+ + H2O <=> (2S,4S)-4-Hydroxy-2,3,4,5-tetrahydrodipicolinate + NADH + H+ (R04198, EC 1.17.1.8). Catalysed by 4-hydroxy-tetrahydrodipicolinate reductase: dapB (GZH31_09745).
* (2S,4S)-4-Hydroxy-2,3,4,5-tetrahydrodipicolinate => 2,3,4,5-Tetrahydrodipicolinate. 2,3,4,5-Tetrahydrodipicolinate + NADP+ + H2O <=> (2S,4S)-4-Hydroxy-2,3,4,5-tetrahydrodipicolinate + NADPH + H+ (R04199, EC 1.17.1.8). Catalysed by 4-hydroxy-tetrahydrodipicolinate reductase: dapB.

Name of this pathway: Monobactam biosynthesis - Pseudoalteromonas sp. JSTW
KEGG pathway psjs00261
Class: Metabolism > Biosynthesis of other secondary metabolites
